Campylobacter jejuni subsp. jejuni CF93-6 (ModelSEED/ProjectNotebooks): Terpenoid backbone biosynthesis
Organism: Campylobacter jejuni subsp. jejuni
12 reactions and 7 genes.
The model file names no subsystems; reactions are grouped by the subsystem or pathway that their identifiers have in BiGG, VMH, KEGG or MetaCyc, so a group may be only a fragment of its pathway.

1. dimethyallyl diphosphate:NADP+ oxidoreductase (rxn04996), EC 1.17.1.2
   1-Hydroxy-2-methyl-2-butenyl 4-diphosphate + NADPH + H+ → H2O + NADP + DMAPP  (cytosol)
   Genes: peg_840

2. Dimethylallyl-diphosphate:isopentenyl-diphosphate (rxn01213), EC 2.5.1.1
   DMAPP + Isopentenyldiphosphate → Geranyldiphosphate + PPi  (cytosol)
   Genes: peg_529 or peg_1480

3. Geranyl-diphosphate:isopentenyl-diphosphate geranyltrans-transferase (rxn01466), EC 2.5.1.10
   Geranyldiphosphate + Isopentenyldiphosphate → PPi + Farnesyldiphosphate  (cytosol)
   Genes: peg_529 or peg_1480

4. trans,trans-Farnesyl-diphosphate:isopentenyl-diphosphate (rxn01486), EC 2.5.1.29
   Isopentenyldiphosphate + Farnesyldiphosphate → PPi + Geranylgeranyl diphosphate  (cytosol)
   Genes: peg_529 or peg_1480

5. isopentenyl-diphosphate:NAD(P)+ oxidoreductase (rxn04113), EC 1.17.1.2
   1-Hydroxy-2-methyl-2-butenyl 4-diphosphate + NADPH + H+ → H2O + NADP + Isopentenyldiphosphate  (cytosol)
   Genes: peg_840

6. di-trans,poly-cis-Decaprenyl-diphosphate:isopentenyl-diphosphate (rxn04308), EC 2.5.1.31
   7 Isopentenyldiphosphate + trans,trans,cis-Geranylgeranyl diphosphate → Bactoprenyl diphosphate + 7 PPi  (cytosol)
   Genes: peg_903

7. 1-hydroxy-2-methyl-2-(E)-butenyl 4-diphosphate reductase (ipdp) (rxn08756), EC 1.17.1.2
   1-Hydroxy-2-methyl-2-butenyl 4-diphosphate + NADH + H+ → NAD + H2O + Isopentenyldiphosphate  (cytosol)
   Genes: peg_840

8. 1-Deoxy-D-xylulose-5-phosphate isomeroreductase (rxn03958), EC 1.1.1.267
   NADP + 2-C-methyl-D-erythritol4-phosphate ⇌ 1-deoxy-D-xylulose5-phosphate + NADPH + H+  (cytosol)
   Genes: peg_402

9. 1-hydroxy-2-methyl-2-(E)-butenyl 4-diphosphate reductase (dmpp) (rxn08352), EC 1.17.1.2
   1-Hydroxy-2-methyl-2-butenyl 4-diphosphate + NADH + H+ → NAD + H2O + DMAPP  (cytosol)
   Genes: peg_840

10. CTP: 2-C-Methyl-D-erythritol 4-phosphate cytidylyltransferase (rxn03907), EC 2.7.7.60
   CTP + 2-C-methyl-D-erythritol4-phosphate ⇌ 4--cytidine5-diphospho-2-C-methyl-D-erythritol + PPi  (cytosol)
   Genes: peg_1518

11. ATP: 4-(Cytidine 5'-diphospho)-2-C-methyl-D-erythritol (rxn03908), EC 2.7.1.148
   4--cytidine5-diphospho-2-C-methyl-D-erythritol + ATP ⇌ ADP + 2-phospho-4--cytidine5-diphospho-2-C-methyl-D-erythritol  (cytosol)
   Genes: peg_111

12. 2-Phospho-4-(cytidine 5'-diphospho)-2-C-methyl-D-erythritol (rxn03910), EC 4.6.1.12
   2-phospho-4--cytidine5-diphospho-2-C-methyl-D-erythritol ⇌ 2-C-methyl-D-erythritol2-4-cyclodiphosphate + CMP  (cytosol)
   Genes: peg_1518